One subsystem of pcm.v1 (emilpaulitz/PCM), a genome-scale metabolic model of Arabidopsis thaliana: 3 reactions and 2 genes.

- Chorismate ⇌ Prephenate in the chloroplast. Chorismate pyruvatemutase (EC 5.4.99.5), encoded by CM1.
- alpha-Ketoglutarate, 2-Oxoglutarate + Arogenate ⇌ Glutamate + Prephenate in the chloroplast. L-arogenate:2-oxoglutarate aminotransferase (EC 2.6.1.79), encoded by AAT.
- Oxaloacetate + Arogenate ⇌ Aspartate + Prephenate in the chloroplast. L-arogenate:2-oxoglutarate aminotransferase, encoded by AAT. Imported from aragem model, gpr from Uniprot

Genes: CM1, AAT

Subsystem: Phenylalanine, tyrosine and tryptophan biosynthesis,MetaCyc:L-phenylalanine biosynthesis II,MetaCyc:L-tyrosine biosynthesis II